2-acylglycerol O-acyltransferase 2 (gene MOGAT2, UniProt Q3SYC2, HMDBP03089, locus 11q13.5); also called Acyl-CoA:monoacylglycerol acyltransferase 2, Diacylglycerol O-acyltransferase candidate 5, Diacylglycerol acyltransferase 2-like protein 5, MGAT2, Monoacylglycerol O-acyltransferase 2, hDC5, hMGAT2 (part 4 of 49)

Organism: Homo sapiens

Associated metabolites:
PC(22:5(7Z,10Z,13Z,16Z,19Z)/20:1(11Z)); PC(22:5(7Z,10Z,13Z,16Z,19Z)/20:2(11Z,14Z)); PC(22:5(7Z,10Z,13Z,16Z,19Z)/20:3(5Z,8Z,11Z)); PC(22:5(7Z,10Z,13Z,16Z,19Z)/20:3(8Z,11Z,14Z)); PC(22:5(7Z,10Z,13Z,16Z,19Z)/20:4(5Z,8Z,11Z,14Z)); PC(22:5(7Z,10Z,13Z,16Z,19Z)/20:4(8Z,11Z,14Z,17Z)); PC(22:5(7Z,10Z,13Z,16Z,19Z)/20:5(5Z,8Z,11Z,14Z,17Z)); PC(22:5(7Z,10Z,13Z,16Z,19Z)/22:0); PC(22:5(7Z,10Z,13Z,16Z,19Z)/22:1(13Z)); PC(22:5(7Z,10Z,13Z,16Z,19Z)/22:2(13Z,16Z)); PC(22:5(7Z,10Z,13Z,16Z,19Z)/22:4(7Z,10Z,13Z,16Z)); PC(22:5(7Z,10Z,13Z,16Z,19Z)/22:5(4Z,7Z,10Z,13Z,16Z)); PC(22:5(7Z,10Z,13Z,16Z,19Z)/22:5(7Z,10Z,13Z,16Z,19Z)); PC(22:5(7Z,10Z,13Z,16Z,19Z)/22:6(4Z,7Z,10Z,13Z,16Z,19Z)); PC(22:5(7Z,10Z,13Z,16Z,19Z)/24:0); PC(22:5(7Z,10Z,13Z,16Z,19Z)/24:1(15Z)); PC(22:5(7Z,10Z,13Z,16Z,19Z)/P-16:0); PC(22:5(7Z,10Z,13Z,16Z,19Z)/P-18:0); PC(22:5(7Z,10Z,13Z,16Z,19Z)/P-18:1(11Z)); PC(22:5(7Z,10Z,13Z,16Z,19Z)/P-18:1(9Z)); PC(22:6(4Z,7Z,10Z,13Z,16Z,19Z)/14:0); PC(22:6(4Z,7Z,10Z,13Z,16Z,19Z)/14:1(9Z)); PC(22:6(4Z,7Z,10Z,13Z,16Z,19Z)/15:0); PC(22:6(4Z,7Z,10Z,13Z,16Z,19Z)/16:0); PC(22:6(4Z,7Z,10Z,13Z,16Z,19Z)/16:1(9Z)); PC(22:6(4Z,7Z,10Z,13Z,16Z,19Z)/18:0); PC(22:6(4Z,7Z,10Z,13Z,16Z,19Z)/18:1(11Z)); PC(22:6(4Z,7Z,10Z,13Z,16Z,19Z)/18:1(9Z)); PC(22:6(4Z,7Z,10Z,13Z,16Z,19Z)/18:2(9Z,12Z)); PC(22:6(4Z,7Z,10Z,13Z,16Z,19Z)/18:3(6Z,9Z,12Z)); PC(22:6(4Z,7Z,10Z,13Z,16Z,19Z)/18:3(9Z,12Z,15Z)); PC(22:6(4Z,7Z,10Z,13Z,16Z,19Z)/18:4(6Z,9Z,12Z,15Z)); PC(22:6(4Z,7Z,10Z,13Z,16Z,19Z)/20:0); PC(22:6(4Z,7Z,10Z,13Z,16Z,19Z)/20:1(11Z)); PC(22:6(4Z,7Z,10Z,13Z,16Z,19Z)/20:2(11Z,14Z)); PC(22:6(4Z,7Z,10Z,13Z,16Z,19Z)/20:3(5Z,8Z,11Z)); PC(22:6(4Z,7Z,10Z,13Z,16Z,19Z)/20:3(8Z,11Z,14Z)); PC(22:6(4Z,7Z,10Z,13Z,16Z,19Z)/20:4(5Z,8Z,11Z,14Z)); PC(22:6(4Z,7Z,10Z,13Z,16Z,19Z)/20:4(8Z,11Z,14Z,17Z)); PC(22:6(4Z,7Z,10Z,13Z,16Z,19Z)/20:5(5Z,8Z,11Z,14Z,17Z)); PC(22:6(4Z,7Z,10Z,13Z,16Z,19Z)/22:0); PC(22:6(4Z,7Z,10Z,13Z,16Z,19Z)/22:1(13Z)); PC(22:6(4Z,7Z,10Z,13Z,16Z,19Z)/22:2(13Z,16Z)); PC(22:6(4Z,7Z,10Z,13Z,16Z,19Z)/22:4(7Z,10Z,13Z,16Z)); PC(22:6(4Z,7Z,10Z,13Z,16Z,19Z)/22:5(4Z,7Z,10Z,13Z,16Z)); PC(22:6(4Z,7Z,10Z,13Z,16Z,19Z)/22:5(7Z,10Z,13Z,16Z,19Z)); PC(22:6(4Z,7Z,10Z,13Z,16Z,19Z)/22:6(4Z,7Z,10Z,13Z,16Z,19Z)); PC(22:6(4Z,7Z,10Z,13Z,16Z,19Z)/24:0); PC(22:6(4Z,7Z,10Z,13Z,16Z,19Z)/24:1(15Z)); PC(22:6(4Z,7Z,10Z,13Z,16Z,19Z)/P-16:0); PC(22:6(4Z,7Z,10Z,13Z,16Z,19Z)/P-18:0); PC(22:6(4Z,7Z,10Z,13Z,16Z,19Z)/P-18:1(11Z)); PC(22:6(4Z,7Z,10Z,13Z,16Z,19Z)/P-18:1(9Z)); PC(24:0/14:0); PC(24:0/14:1(9Z)); PC(24:0/15:0); PC(24:0/16:0); PC(24:0/16:1(9Z)); PC(24:0/18:0); PC(24:0/18:1(11Z)); PC(24:0/18:1(9Z)); PC(24:0/18:2(9Z,12Z)); PC(24:0/18:3(6Z,9Z,12Z)); PC(24:0/18:3(9Z,12Z,15Z)); PC(24:0/18:4(6Z,9Z,12Z,15Z)); PC(24:0/20:0); PC(24:0/20:1(11Z)); PC(24:0/20:2(11Z,14Z)); PC(24:0/20:3(5Z,8Z,11Z)); PC(24:0/20:3(8Z,11Z,14Z)); PC(24:0/20:4(5Z,8Z,11Z,14Z)); PC(24:0/20:4(8Z,11Z,14Z,17Z)); PC(24:0/20:5(5Z,8Z,11Z,14Z,17Z)); PC(24:0/22:0); PC(24:0/22:1(13Z)); PC(24:0/22:2(13Z,16Z)); PC(24:0/22:4(7Z,10Z,13Z,16Z)); PC(24:0/22:5(4Z,7Z,10Z,13Z,16Z)); PC(24:0/22:5(7Z,10Z,13Z,16Z,19Z)); PC(24:0/22:6(4Z,7Z,10Z,13Z,16Z,19Z)); PC(24:0/24:0); PC(24:0/24:1(15Z)); PC(24:0/P-16:0); PC(24:0/P-18:0); PC(24:0/P-18:1(11Z)); PC(24:0/P-18:1(9Z)); PC(24:1(15Z)/14:0); PC(24:1(15Z)/14:1(9Z)); PC(24:1(15Z)/15:0); PC(24:1(15Z)/16:0); PC(24:1(15Z)/16:1(9Z)); PC(24:1(15Z)/18:0); PC(24:1(15Z)/18:1(11Z)); PC(24:1(15Z)/18:1(9Z)); PC(24:1(15Z)/18:2(9Z,12Z)); PC(24:1(15Z)/18:3(6Z,9Z,12Z)); PC(24:1(15Z)/18:3(9Z,12Z,15Z)); PC(24:1(15Z)/18:4(6Z,9Z,12Z,15Z)); PC(24:1(15Z)/20:0); PC(24:1(15Z)/20:1(11Z)); PC(24:1(15Z)/20:2(11Z,14Z)); PC(24:1(15Z)/20:3(5Z,8Z,11Z)); PC(24:1(15Z)/20:3(8Z,11Z,14Z)); PC(24:1(15Z)/20:4(5Z,8Z,11Z,14Z)); PC(24:1(15Z)/20:4(8Z,11Z,14Z,17Z)); PC(24:1(15Z)/20:5(5Z,8Z,11Z,14Z,17Z)); PC(24:1(15Z)/22:0); PC(24:1(15Z)/22:1(13Z)); PC(24:1(15Z)/22:2(13Z,16Z)); PC(24:1(15Z)/22:4(7Z,10Z,13Z,16Z)); PC(24:1(15Z)/22:5(4Z,7Z,10Z,13Z,16Z)); PC(24:1(15Z)/22:5(7Z,10Z,13Z,16Z,19Z)); PC(24:1(15Z)/22:6(4Z,7Z,10Z,13Z,16Z,19Z)); PC(24:1(15Z)/24:0); PC(24:1(15Z)/24:1(15Z)); PC(24:1(15Z)/P-16:0); PC(24:1(15Z)/P-18:0); PC(24:1(15Z)/P-18:1(11Z)); PC(24:1(15Z)/P-18:1(9Z)); PC(O-16:0/18:2(9Z,12Z)); PC(20:3(8Z,11Z,14Z)/20:1(11Z)); PC(22:1(13Z)/18:1(11Z)); PC(P-16:0/14:0); PC(P-16:0/14:1(9Z)); PC(P-16:0/15:0); PC(P-16:0/16:0); PC(P-16:0/16:1(9Z)); PC(P-16:0/18:0); PC(P-16:0/18:1(11Z)); PC(P-16:0/18:1(9Z)); PC(P-16:0/18:2(9Z,12Z)); PC(P-16:0/18:3(6Z,9Z,12Z)); PC(P-16:0/18:3(9Z,12Z,15Z)); PC(P-16:0/18:4(6Z,9Z,12Z,15Z)); PC(P-16:0/20:0); PC(P-16:0/20:1(11Z)); PC(P-16:0/20:2(11Z,14Z)); PC(P-16:0/20:3(5Z,8Z,11Z)); PC(P-16:0/20:3(8Z,11Z,14Z)); PC(P-16:0/20:4(5Z,8Z,11Z,14Z)); PC(P-16:0/20:4(8Z,11Z,14Z,17Z)); PC(P-16:0/20:5(5Z,8Z,11Z,14Z,17Z)); PC(P-16:0/22:0); PC(P-16:0/22:1(13Z)); PC(P-16:0/22:2(13Z,16Z)); PC(P-16:0/22:4(7Z,10Z,13Z,16Z)); PC(P-16:0/22:5(4Z,7Z,10Z,13Z,16Z)); PC(P-16:0/22:5(7Z,10Z,13Z,16Z,19Z)); PC(P-16:0/22:6(4Z,7Z,10Z,13Z,16Z,19Z)); PC(P-16:0/24:0); PC(P-16:0/24:1(15Z)); PC(P-18:0/14:0); PC(P-18:0/14:1(9Z)); PC(P-18:0/15:0); PC(P-18:0/16:0); PC(P-18:0/16:1(9Z)); PC(P-18:0/18:0); PC(P-18:0/18:1(11Z)); PC(P-18:0/18:1(9Z)); PC(P-18:0/18:2(9Z,12Z)); PC(P-18:0/18:3(6Z,9Z,12Z)); PC(P-18:0/18:3(9Z,12Z,15Z)); PC(P-18:0/18:4(6Z,9Z,12Z,15Z)); PC(P-18:0/20:0); PC(P-18:0/20:1(11Z)); PC(P-18:0/20:2(11Z,14Z)); PC(P-18:0/20:3(5Z,8Z,11Z)); PC(P-18:0/20:3(8Z,11Z,14Z)); PC(P-18:0/20:4(5Z,8Z,11Z,14Z)); PC(P-18:0/20:4(8Z,11Z,14Z,17Z)); PC(P-18:0/20:5(5Z,8Z,11Z,14Z,17Z)); PC(P-18:0/22:0); PC(P-18:0/22:1(13Z)); PC(P-18:0/22:2(13Z,16Z)); PC(P-18:0/22:4(7Z,10Z,13Z,16Z)); PC(P-18:0/22:5(4Z,7Z,10Z,13Z,16Z)); PC(P-18:0/22:5(7Z,10Z,13Z,16Z,19Z)); PC(P-18:0/22:6(4Z,7Z,10Z,13Z,16Z,19Z)); PC(P-18:0/24:0); PC(P-18:0/24:1(15Z)); PC(P-18:1(11Z)/14:0); PC(P-18:1(11Z)/14:1(9Z)); PC(P-18:1(11Z)/15:0); PC(P-18:1(11Z)/16:0); PC(P-18:1(11Z)/16:1(9Z)); PC(P-18:1(11Z)/18:0); PC(P-18:1(11Z)/18:1(11Z)); PC(P-18:1(11Z)/18:1(9Z)); PC(P-18:1(11Z)/18:2(9Z,12Z)); PC(P-18:1(11Z)/18:3(6Z,9Z,12Z)); PC(P-18:1(11Z)/18:3(9Z,12Z,15Z)); PC(P-18:1(11Z)/18:4(6Z,9Z,12Z,15Z)); PC(P-18:1(11Z)/20:0); PC(P-18:1(11Z)/20:1(11Z)); PC(P-18:1(11Z)/20:2(11Z,14Z)); PC(P-18:1(11Z)/20:3(5Z,8Z,11Z)); PC(P-18:1(11Z)/20:3(8Z,11Z,14Z)); PC(P-18:1(11Z)/20:4(5Z,8Z,11Z,14Z)); PC(P-18:1(11Z)/20:4(8Z,11Z,14Z,17Z)); PC(P-18:1(11Z)/20:5(5Z,8Z,11Z,14Z,17Z)); PC(P-18:1(11Z)/22:0); PC(P-18:1(11Z)/22:1(13Z)); PC(P-18:1(11Z)/22:2(13Z,16Z)); PC(P-18:1(11Z)/22:4(7Z,10Z,13Z,16Z)); PC(P-18:1(11Z)/22:5(4Z,7Z,10Z,13Z,16Z)); PC(P-18:1(11Z)/22:5(7Z,10Z,13Z,16Z,19Z)); PC(P-18:1(11Z)/22:6(4Z,7Z,10Z,13Z,16Z,19Z)); PC(P-18:1(11Z)/24:0); PC(P-18:1(11Z)/24:1(15Z)); PC(P-18:1(9Z)/14:0); PC(P-18:1(9Z)/14:1(9Z)); PC(P-18:1(9Z)/15:0); PC(P-18:1(9Z)/16:0); PC(P-18:1(9Z)/16:1(9Z)); PC(P-18:1(9Z)/18:0); PC(P-18:1(9Z)/18:1(11Z)); PC(P-18:1(9Z)/18:1(9Z)); PC(P-18:1(9Z)/18:2(9Z,12Z)); PC(P-18:1(9Z)/18:3(6Z,9Z,12Z)); PC(P-18:1(9Z)/18:3(9Z,12Z,15Z)); PC(P-18:1(9Z)/18:4(6Z,9Z,12Z,15Z)); PC(P-18:1(9Z)/20:0); PC(P-18:1(9Z)/20:1(11Z)); PC(P-18:1(9Z)/20:2(11Z,14Z)); PC(P-18:1(9Z)/20:3(5Z,8Z,11Z)); PC(P-18:1(9Z)/20:3(8Z,11Z,14Z)); PC(P-18:1(9Z)/20:4(5Z,8Z,11Z,14Z)); PC(P-18:1(9Z)/20:4(8Z,11Z,14Z,17Z)); PC(P-18:1(9Z)/20:5(5Z,8Z,11Z,14Z,17Z)); PC(P-18:1(9Z)/22:0); PC(P-18:1(9Z)/22:1(13Z)); PC(P-18:1(9Z)/22:2(13Z,16Z)); PC(P-18:1(9Z)/22:4(7Z,10Z,13Z,16Z)); PC(P-18:1(9Z)/22:5(4Z,7Z,10Z,13Z,16Z)); PC(P-18:1(9Z)/22:5(7Z,10Z,13Z,16Z,19Z)); PC(P-18:1(9Z)/22:6(4Z,7Z,10Z,13Z,16Z,19Z)); PC(P-18:1(9Z)/24:0); PC(P-18:1(9Z)/24:1(15Z)); PS(16:0/16:0); PS(18:0/18:1(9Z)); PS(18:0/20:0); PS(18:0/20:4(8Z,11Z,14Z,17Z)); PS(18:0/22:5(7Z,10Z,13Z,16Z,19Z)); PS(18:0/22:6(4Z,7Z,10Z,13Z,16Z,19Z)); Palmityl-CoA; Heptadecanoyl CoA; Stearoyl-CoA; Eicosanoyl-CoA; Acetyl-CoA; Propionyl-CoA; Butyryl-CoA; Pentanoyl-CoA; Heptanoyl-CoA; Octanoyl-CoA; Nonanoyl-CoA; Decanoyl-CoA (n-C10:0CoA); Undecanoyl-CoA; Lauroyl-CoA; Tetracosanoyl-CoA; Crotonoyl-CoA; Glutaconyl-CoA; trans-2-Hexenoyl-CoA; (2E)-Octenoyl-CoA; (2E)-Decenoyl-CoA; (2E)-Tetradecenoyl-CoA; 3Z-dodecenoyl-CoA; (2E)-Dodecenoyl-CoA; Isobutyryl-CoA; 2-Methylhexanoyl-CoA; Isovaleryl-CoA; Pristanoyl-CoA; DG(O-18:0/2:0/0:0); PS(14:0/14:0); PS(14:0/14:1(9Z)); PS(14:0/16:0); PS(14:0/16:1(9Z)); PS(14:0/18:0); PS(14:0/18:1(9Z)); PS(14:0/18:2(9Z,12Z)); PS(14:0/18:3(9Z,12Z,15Z)); PS(14:0/20:3(8Z,11Z,14Z)); PS(14:0/20:4(5Z,8Z,11Z,14Z)); PS(14:0/22:6(4Z,7Z,10Z,13Z,16Z,19Z)); PS(14:1(9Z)/14:0); PS(14:1(9Z)/14:1(9Z)); PS(14:1(9Z)/16:0); PS(14:1(9Z)/16:1(9Z)); PS(14:1(9Z)/18:0); PS(14:1(9Z)/18:1(9Z)); PS(14:1(9Z)/18:2(9Z,12Z)); PS(14:1(9Z)/18:3(9Z,12Z,15Z)); PS(14:1(9Z)/20:3(8Z,11Z,14Z)); PS(14:1(9Z)/20:4(5Z,8Z,11Z,14Z)); PS(14:1(9Z)/22:6(4Z,7Z,10Z,13Z,16Z,19Z)); PS(16:0/14:0); PS(16:0/14:1(9Z)); PS(16:0/16:1(9Z)); PS(16:0/18:0); PS(16:0/18:1(9Z)); PS(16:0/18:2(9Z,12Z)); PS(16:0/18:3(9Z,12Z,15Z)); PS(16:0/20:3(8Z,11Z,14Z)); PS(16:0/20:4(5Z,8Z,11Z,14Z)); PS(16:0/22:6(4Z,7Z,10Z,13Z,16Z,19Z)); PS(16:1(9Z)/14:0); PS(16:1(9Z)/14:1(9Z)); PS(16:1(9Z)/16:0); PS(16:1(9Z)/16:1(9Z)); PS(16:1(9Z)/18:0); PS(16:1(9Z)/18:1(9Z)); PS(16:1(9Z)/18:2(9Z,12Z)); PS(16:1(9Z)/18:3(9Z,12Z,15Z)); PS(16:1(9Z)/20:3(8Z,11Z,14Z)); PS(16:1(9Z)/20:4(5Z,8Z,11Z,14Z)); PS(16:1(9Z)/22:6(4Z,7Z,10Z,13Z,16Z,19Z)); PS(18:0/14:0); PS(18:0/14:1(9Z)); PS(18:0/16:0); PS(18:0/16:1(9Z)); PS(18:0/18:0); PS(18:0/18:2(9Z,12Z)); PS(18:0/18:3(9Z,12Z,15Z)); PS(18:0/20:3(8Z,11Z,14Z)); PS(18:0/20:4(5Z,8Z,11Z,14Z)); PS(18:1(9Z)/14:0); PS(18:1(9Z)/14:1(9Z)); PS(18:1(9Z)/16:0); PS(18:1(9Z)/16:1(9Z)); PS(18:1(9Z)/18:0); PS(18:1(9Z)/18:1(9Z)); PS(18:1(9Z)/18:2(9Z,12Z)); PS(18:1(9Z)/18:3(9Z,12Z,15Z)); PS(18:1(9Z)/20:3(8Z,11Z,14Z)); PS(18:1(9Z)/20:4(5Z,8Z,11Z,14Z)); PS(18:1(9Z)/22:6(4Z,7Z,10Z,13Z,16Z,19Z)); PS(18:2(9Z,12Z)/14:0); PS(18:2(9Z,12Z)/14:1(9Z)); PS(18:2(9Z,12Z)/16:0); PS(18:2(9Z,12Z)/16:1(9Z)); PS(18:2(9Z,12Z)/18:0); PS(18:2(9Z,12Z)/18:1(9Z)); PS(18:2(9Z,12Z)/18:2(9Z,12Z)); PS(18:2(9Z,12Z)/18:3(9Z,12Z,15Z)); PS(18:2(9Z,12Z)/20:3(8Z,11Z,14Z)); PS(18:2(9Z,12Z)/20:4(5Z,8Z,11Z,14Z)); PS(18:2(9Z,12Z)/22:6(4Z,7Z,10Z,13Z,16Z,19Z)); PS(18:3(9Z,12Z,15Z)/14:0); PS(18:3(9Z,12Z,15Z)/14:1(9Z)); PS(18:3(9Z,12Z,15Z)/16:0); PS(18:3(9Z,12Z,15Z)/16:1(9Z)); PS(18:3(9Z,12Z,15Z)/18:0); PS(18:3(9Z,12Z,15Z)/18:1(9Z)); PS(18:3(9Z,12Z,15Z)/18:2(9Z,12Z)); PS(18:3(9Z,12Z,15Z)/18:3(9Z,12Z,15Z)); PS(18:3(9Z,12Z,15Z)/20:3(8Z,11Z,14Z)); PS(18:3(9Z,12Z,15Z)/20:4(5Z,8Z,11Z,14Z)); PS(18:3(9Z,12Z,15Z)/22:6(4Z,7Z,10Z,13Z,16Z,19Z)); PS(20:3(8Z,11Z,14Z)/14:0); PS(20:3(8Z,11Z,14Z)/14:1(9Z)); PS(20:3(8Z,11Z,14Z)/16:0); PS(20:3(8Z,11Z,14Z)/16:1(9Z)); PS(20:3(8Z,11Z,14Z)/18:0); PS(20:3(8Z,11Z,14Z)/18:1(9Z)); PS(20:3(8Z,11Z,14Z)/18:2(9Z,12Z)); PS(20:3(8Z,11Z,14Z)/18:3(9Z,12Z,15Z)); PS(20:3(8Z,11Z,14Z)/20:3(8Z,11Z,14Z)); PS(20:3(8Z,11Z,14Z)/20:4(5Z,8Z,11Z,14Z)); PS(20:3(8Z,11Z,14Z)/22:6(4Z,7Z,10Z,13Z,16Z,19Z)); PS(20:4(5Z,8Z,11Z,14Z)/14:0); PS(20:4(5Z,8Z,11Z,14Z)/14:1(9Z)); PS(20:4(5Z,8Z,11Z,14Z)/16:0); PS(20:4(5Z,8Z,11Z,14Z)/16:1(9Z)); PS(20:4(5Z,8Z,11Z,14Z)/18:0); PS(20:4(5Z,8Z,11Z,14Z)/18:1(9Z)); PS(20:4(5Z,8Z,11Z,14Z)/18:2(9Z,12Z)); PS(20:4(5Z,8Z,11Z,14Z)/18:3(9Z,12Z,15Z)); PS(20:4(5Z,8Z,11Z,14Z)/20:3(8Z,11Z,14Z)); PS(20:4(5Z,8Z,11Z,14Z)/20:4(5Z,8Z,11Z,14Z)); PS(20:4(5Z,8Z,11Z,14Z)/22:6(4Z,7Z,10Z,13Z,16Z,19Z)); PS(22:6(4Z,7Z,10Z,13Z,16Z,19Z)/14:0); PS(22:6(4Z,7Z,10Z,13Z,16Z,19Z)/14:1(9Z)); PS(22:6(4Z,7Z,10Z,13Z,16Z,19Z)/16:0); PS(22:6(4Z,7Z,10Z,13Z,16Z,19Z)/16:1(9Z)); PS(22:6(4Z,7Z,10Z,13Z,16Z,19Z)/18:0); PS(22:6(4Z,7Z,10Z,13Z,16Z,19Z)/18:1(9Z)); PS(22:6(4Z,7Z,10Z,13Z,16Z,19Z)/18:2(9Z,12Z)); PS(22:6(4Z,7Z,10Z,13Z,16Z,19Z)/18:3(9Z,12Z,15Z)); PS(22:6(4Z,7Z,10Z,13Z,16Z,19Z)/20:3(8Z,11Z,14Z)); PS(22:6(4Z,7Z,10Z,13Z,16Z,19Z)/20:4(5Z,8Z,11Z,14Z)); PS(22:6(4Z,7Z,10Z,13Z,16Z,19Z)/22:6(4Z,7Z,10Z,13Z,16Z,19Z)); PC(18:1(9Z)e/2:0); PA(P-16:0/18:2(9Z,12Z)); PA(O-20:4(5Z,8Z,11Z,14Z)/2:0); 2-Methylbutyryl-CoA; Acrylyl-CoA; (2E)-Hexadecenoyl-CoA; trans-Octadec-2-enoyl-CoA; Hexanoyl-CoA; TG(14:0/14:0/14:0); TG(14:0/14:0/15:0); TG(14:0/14:0/16:0); TG(14:0/14:0/18:0); TG(14:0/14:0/20:0); TG(14:0/14:0/22:0); TG(14:0/14:0/24:0); TG(14:0/14:0/14:1(9Z)); TG(14:0/14:0/16:1(9Z)); TG(14:0/14:0/18:1(11Z)); TG(14:0/14:0/18:1(9Z)); TG(14:0/14:0/20:1(11Z)); TG(14:0/14:0/20:3(5Z,8Z,11Z)); TG(14:0/14:0/22:1(13Z)); TG(14:0/14:0/24:1(15Z)); TG(14:0/14:0/18:2(9Z,12Z)); TG(14:0/14:0/18:3(6Z,9Z,12Z)); TG(14:0/14:0/20:2n6); TG(14:0/14:0/20:3n6); TG(14:0/14:0/20:4(5Z,8Z,11Z,14Z)); TG(14:0/14:0/22:2(13Z,16Z)); TG(14:0/14:0/22:4(7Z,10Z,13Z,16Z)); TG(14:0/14:0/22:5(4Z,7Z,10Z,13Z,16Z)); TG(14:0/14:0/18:3(9Z,12Z,15Z)); TG(14:0/14:0/18:4(6Z,9Z,12Z,15Z)); TG(14:0/14:0/20:4(8Z,11Z,14Z,17Z)); TG(14:0/14:0/20:5(5Z,8Z,11Z,14Z,17Z)); TG(14:0/14:0/22:5(7Z,10Z,13Z,16Z,19Z)); TG(14:0/14:0/22:6(4Z,7Z,10Z,13Z,16Z,19Z)); TG(14:0/14:0/O-18:0); TG(14:0/15:0/14:0); TG(14:0/15:0/15:0); TG(14:0/15:0/16:0); TG(14:0/15:0/18:0); TG(14:0/15:0/20:0); TG(14:0/15:0/22:0); TG(14:0/15:0/24:0); TG(14:0/15:0/14:1(9Z)); TG(14:0/15:0/16:1(9Z)); TG(14:0/15:0/18:1(11Z)); TG(14:0/15:0/18:1(9Z)); TG(14:0/15:0/20:1(11Z)); TG(14:0/15:0/20:3(5Z,8Z,11Z)); TG(14:0/15:0/22:1(13Z)); TG(14:0/15:0/24:1(15Z)); TG(14:0/15:0/18:2(9Z,12Z)); TG(14:0/15:0/18:3(6Z,9Z,12Z)); TG(14:0/15:0/20:2n6); TG(14:0/15:0/20:3n6); TG(14:0/15:0/20:4(5Z,8Z,11Z,14Z)); TG(14:0/15:0/22:2(13Z,16Z)); TG(14:0/15:0/22:4(7Z,10Z,13Z,16Z)); TG(14:0/15:0/22:5(4Z,7Z,10Z,13Z,16Z)); TG(14:0/15:0/18:3(9Z,12Z,15Z)); TG(14:0/15:0/18:4(6Z,9Z,12Z,15Z)); TG(14:0/15:0/20:4(8Z,11Z,14Z,17Z)); TG(14:0/15:0/20:5(5Z,8Z,11Z,14Z,17Z)); TG(14:0/15:0/22:5(7Z,10Z,13Z,16Z,19Z)); TG(14:0/15:0/22:6(4Z,7Z,10Z,13Z,16Z,19Z)); TG(14:0/15:0/O-18:0); TG(14:0/16:0/14:0); TG(14:0/16:0/15:0); TG(14:0/16:0/16:0); TG(14:0/16:0/18:0); TG(14:0/16:0/20:0); TG(14:0/16:0/22:0); TG(14:0/16:0/24:0); TG(14:0/16:0/14:1(9Z)); TG(14:0/16:0/16:1(9Z)); TG(14:0/16:0/18:1(11Z)); TG(14:0/16:0/18:1(9Z)); TG(14:0/16:0/20:1(11Z)); TG(14:0/16:0/20:3(5Z,8Z,11Z)); TG(14:0/16:0/22:1(13Z)); TG(14:0/16:0/24:1(15Z)); TG(14:0/16:0/18:2(9Z,12Z)); TG(14:0/16:0/18:3(6Z,9Z,12Z)); TG(14:0/16:0/20:2n6); TG(14:0/16:0/20:3n6); TG(14:0/16:0/20:4(5Z,8Z,11Z,14Z)); TG(14:0/16:0/22:2(13Z,16Z)); TG(14:0/16:0/22:4(7Z,10Z,13Z,16Z)); TG(14:0/16:0/22:5(4Z,7Z,10Z,13Z,16Z)); TG(14:0/16:0/18:3(9Z,12Z,15Z)); TG(14:0/16:0/18:4(6Z,9Z,12Z,15Z)); TG(14:0/16:0/20:4(8Z,11Z,14Z,17Z)); TG(14:0/16:0/20:5(5Z,8Z,11Z,14Z,17Z)); TG(14:0/16:0/22:5(7Z,10Z,13Z,16Z,19Z)); TG(14:0/16:0/22:6(4Z,7Z,10Z,13Z,16Z,19Z)); TG(14:0/16:0/O-18:0); TG(14:0/18:0/14:0); TG(14:0/18:0/15:0); TG(14:0/18:0/16:0); TG(14:0/18:0/18:0); TG(14:0/18:0/20:0); TG(14:0/18:0/22:0); TG(14:0/18:0/24:0); TG(14:0/18:0/14:1(9Z)); TG(14:0/18:0/16:1(9Z)); TG(14:0/18:0/18:1(11Z)); TG(14:0/18:0/18:1(9Z)); TG(14:0/18:0/20:1(11Z)); TG(14:0/18:0/20:3(5Z,8Z,11Z)); TG(14:0/18:0/22:1(13Z)); TG(14:0/18:0/24:1(15Z)); TG(14:0/18:0/18:2(9Z,12Z)); TG(14:0/18:0/18:3(6Z,9Z,12Z)); TG(14:0/18:0/20:2n6); TG(14:0/18:0/20:3n6); TG(14:0/18:0/20:4(5Z,8Z,11Z,14Z)); TG(14:0/18:0/22:2(13Z,16Z)); TG(14:0/18:0/22:4(7Z,10Z,13Z,16Z)); TG(14:0/18:0/22:5(4Z,7Z,10Z,13Z,16Z)); TG(14:0/18:0/18:3(9Z,12Z,15Z)); TG(14:0/18:0/18:4(6Z,9Z,12Z,15Z)); TG(14:0/18:0/20:4(8Z,11Z,14Z,17Z)); TG(14:0/18:0/20:5(5Z,8Z,11Z,14Z,17Z)); TG(14:0/18:0/22:5(7Z,10Z,13Z,16Z,19Z)); TG(14:0/18:0/22:6(4Z,7Z,10Z,13Z,16Z,19Z)); TG(14:0/18:0/O-18:0); TG(14:0/20:0/14:0); TG(14:0/20:0/15:0); TG(14:0/20:0/16:0); TG(14:0/20:0/18:0); TG(14:0/20:0/20:0); TG(14:0/20:0/22:0); TG(14:0/20:0/24:0); TG(14:0/20:0/14:1(9Z)); TG(14:0/20:0/16:1(9Z)); TG(14:0/20:0/18:1(11Z)); TG(14:0/20:0/18:1(9Z)); TG(14:0/20:0/20:1(11Z)); TG(14:0/20:0/20:3(5Z,8Z,11Z)); TG(14:0/20:0/22:1(13Z)); TG(14:0/20:0/24:1(15Z)); TG(14:0/20:0/18:2(9Z,12Z)); TG(14:0/20:0/18:3(6Z,9Z,12Z)); TG(14:0/20:0/20:2n6); TG(14:0/20:0/20:3n6); TG(14:0/20:0/20:4(5Z,8Z,11Z,14Z)); TG(14:0/20:0/22:2(13Z,16Z)); TG(14:0/20:0/22:4(7Z,10Z,13Z,16Z)); TG(14:0/20:0/22:5(4Z,7Z,10Z,13Z,16Z)); TG(14:0/20:0/18:3(9Z,12Z,15Z)); TG(14:0/20:0/18:4(6Z,9Z,12Z,15Z)); TG(14:0/20:0/20:4(8Z,11Z,14Z,17Z)); TG(14:0/20:0/20:5(5Z,8Z,11Z,14Z,17Z)); TG(14:0/20:0/22:5(7Z,10Z,13Z,16Z,19Z)); TG(14:0/20:0/22:6(4Z,7Z,10Z,13Z,16Z,19Z)); TG(14:0/20:0/O-18:0); TG(14:0/22:0/14:0); TG(14:0/22:0/15:0); TG(14:0/22:0/16:0); TG(14:0/22:0/18:0); TG(14:0/22:0/20:0); TG(14:0/22:0/22:0); TG(14:0/22:0/24:0); TG(14:0/22:0/14:1(9Z)); TG(14:0/22:0/16:1(9Z)); TG(14:0/22:0/18:1(11Z)); TG(14:0/22:0/18:1(9Z)); TG(14:0/22:0/20:1(11Z)); TG(14:0/22:0/20:3(5Z,8Z,11Z)); TG(14:0/22:0/22:1(13Z)); TG(14:0/22:0/24:1(15Z)); TG(14:0/22:0/18:2(9Z,12Z)); TG(14:0/22:0/18:3(6Z,9Z,12Z)); TG(14:0/22:0/20:2n6); TG(14:0/22:0/20:3n6); TG(14:0/22:0/20:4(5Z,8Z,11Z,14Z)); TG(14:0/22:0/22:2(13Z,16Z)); TG(14:0/22:0/22:4(7Z,10Z,13Z,16Z)); TG(14:0/22:0/22:5(4Z,7Z,10Z,13Z,16Z)); TG(14:0/22:0/18:3(9Z,12Z,15Z)); TG(14:0/22:0/18:4(6Z,9Z,12Z,15Z)); TG(14:0/22:0/20:4(8Z,11Z,14Z,17Z)); TG(14:0/22:0/20:5(5Z,8Z,11Z,14Z,17Z)); TG(14:0/22:0/22:5(7Z,10Z,13Z,16Z,19Z)); TG(14:0/22:0/22:6(4Z,7Z,10Z,13Z,16Z,19Z)); TG(14:0/22:0/O-18:0); TG(14:0/24:0/14:0); TG(14:0/24:0/15:0); TG(14:0/24:0/16:0); TG(14:0/24:0/18:0); TG(14:0/24:0/20:0); TG(14:0/24:0/22:0); TG(14:0/24:0/24:0); TG(14:0/24:0/14:1(9Z)); TG(14:0/24:0/16:1(9Z)); TG(14:0/24:0/18:1(11Z)); TG(14:0/24:0/18:1(9Z)); TG(14:0/24:0/20:1(11Z)); TG(14:0/24:0/20:3(5Z,8Z,11Z)); TG(14:0/24:0/22:1(13Z)); TG(14:0/24:0/24:1(15Z)); TG(14:0/24:0/18:2(9Z,12Z)); TG(14:0/24:0/18:3(6Z,9Z,12Z)); TG(14:0/24:0/20:2n6); TG(14:0/24:0/20:3n6); TG(14:0/24:0/20:4(5Z,8Z,11Z,14Z)); TG(14:0/24:0/22:2(13Z,16Z)); TG(14:0/24:0/22:4(7Z,10Z,13Z,16Z)); TG(14:0/24:0/22:5(4Z,7Z,10Z,13Z,16Z)); TG(14:0/24:0/18:3(9Z,12Z,15Z)); TG(14:0/24:0/18:4(6Z,9Z,12Z,15Z)); TG(14:0/24:0/20:4(8Z,11Z,14Z,17Z)); TG(14:0/24:0/20:5(5Z,8Z,11Z,14Z,17Z)); TG(14:0/24:0/22:5(7Z,10Z,13Z,16Z,19Z)); TG(14:0/24:0/22:6(4Z,7Z,10Z,13Z,16Z,19Z)); TG(14:0/24:0/O-18:0); TG(14:0/14:1(9Z)/14:0); TG(14:0/14:1(9Z)/15:0); TG(14:0/14:1(9Z)/16:0); TG(14:0/14:1(9Z)/18:0); TG(14:0/14:1(9Z)/20:0); TG(14:0/14:1(9Z)/22:0); TG(14:0/14:1(9Z)/24:0); TG(14:0/14:1(9Z)/14:1(9Z)); TG(14:0/14:1(9Z)/16:1(9Z)); TG(14:0/14:1(9Z)/18:1(11Z)); TG(14:0/14:1(9Z)/18:1(9Z)); TG(14:0/14:1(9Z)/20:1(11Z)); TG(14:0/14:1(9Z)/20:3(5Z,8Z,11Z)); TG(14:0/14:1(9Z)/22:1(13Z)); TG(14:0/14:1(9Z)/24:1(15Z)); TG(14:0/14:1(9Z)/18:2(9Z,12Z)); TG(14:0/14:1(9Z)/18:3(6Z,9Z,12Z)); TG(14:0/14:1(9Z)/20:2n6); TG(14:0/14:1(9Z)/20:3n6); TG(14:0/14:1(9Z)/20:4(5Z,8Z,11Z,14Z)); TG(14:0/14:1(9Z)/22:2(13Z,16Z)); TG(14:0/14:1(9Z)/22:4(7Z,10Z,13Z,16Z)); TG(14:0/14:1(9Z)/22:5(4Z,7Z,10Z,13Z,16Z)); TG(14:0/14:1(9Z)/18:3(9Z,12Z,15Z)); TG(14:0/14:1(9Z)/18:4(6Z,9Z,12Z,15Z)); TG(14:0/14:1(9Z)/20:4(8Z,11Z,14Z,17Z)); TG(14:0/14:1(9Z)/20:5(5Z,8Z,11Z,14Z,17Z)); TG(14:0/14:1(9Z)/22:5(7Z,10Z,13Z,16Z,19Z)); TG(14:0/14:1(9Z)/22:6(4Z,7Z,10Z,13Z,16Z,19Z)); TG(14:0/14:1(9Z)/O-18:0); TG(14:0/16:1(9Z)/14:0); TG(14:0/16:1(9Z)/15:0); TG(14:0/16:1(9Z)/16:0); TG(14:0/16:1(9Z)/18:0); TG(14:0/16:1(9Z)/20:0); TG(14:0/16:1(9Z)/22:0); TG(14:0/16:1(9Z)/24:0); TG(14:0/16:1(9Z)/14:1(9Z)); TG(14:0/16:1(9Z)/16:1(9Z)); TG(14:0/16:1(9Z)/18:1(11Z)); TG(14:0/16:1(9Z)/18:1(9Z)); TG(14:0/16:1(9Z)/20:1(11Z)); TG(14:0/16:1(9Z)/20:3(5Z,8Z,11Z)); TG(14:0/16:1(9Z)/22:1(13Z)); TG(14:0/16:1(9Z)/24:1(15Z)); TG(14:0/16:1(9Z)/18:2(9Z,12Z)); TG(14:0/16:1(9Z)/18:3(6Z,9Z,12Z)); TG(14:0/16:1(9Z)/20:2n6); TG(14:0/16:1(9Z)/20:3n6); TG(14:0/16:1(9Z)/20:4(5Z,8Z,11Z,14Z)); TG(14:0/16:1(9Z)/22:2(13Z,16Z)); TG(14:0/16:1(9Z)/22:4(7Z,10Z,13Z,16Z)); TG(14:0/16:1(9Z)/22:5(4Z,7Z,10Z,13Z,16Z)); TG(14:0/16:1(9Z)/18:3(9Z,12Z,15Z)); TG(14:0/16:1(9Z)/18:4(6Z,9Z,12Z,15Z)); TG(14:0/16:1(9Z)/20:4(8Z,11Z,14Z,17Z)); TG(14:0/16:1(9Z)/20:5(5Z,8Z,11Z,14Z,17Z)); TG(14:0/16:1(9Z)/22:5(7Z,10Z,13Z,16Z,19Z)); TG(14:0/16:1(9Z)/22:6(4Z,7Z,10Z,13Z,16Z,19Z)); TG(14:0/16:1(9Z)/O-18:0); TG(14:0/18:1(11Z)/14:0); TG(14:0/18:1(11Z)/15:0); TG(14:0/18:1(11Z)/16:0); TG(14:0/18:1(11Z)/18:0); TG(14:0/18:1(11Z)/20:0); TG(14:0/18:1(11Z)/22:0); TG(14:0/18:1(11Z)/24:0); TG(14:0/18:1(11Z)/14:1(9Z)); TG(14:0/18:1(11Z)/16:1(9Z)); TG(14:0/18:1(11Z)/18:1(11Z)); TG(14:0/18:1(11Z)/18:1(9Z)); TG(14:0/18:1(11Z)/20:1(11Z)); TG(14:0/18:1(11Z)/20:3(5Z,8Z,11Z)); TG(14:0/18:1(11Z)/22:1(13Z)); TG(14:0/18:1(11Z)/24:1(15Z)); TG(14:0/18:1(11Z)/18:2(9Z,12Z)); TG(14:0/18:1(11Z)/18:3(6Z,9Z,12Z)); TG(14:0/18:1(11Z)/20:2n6); TG(14:0/18:1(11Z)/20:3n6); TG(14:0/18:1(11Z)/20:4(5Z,8Z,11Z,14Z)); TG(14:0/18:1(11Z)/22:2(13Z,16Z)); TG(14:0/18:1(11Z)/22:4(7Z,10Z,13Z,16Z)); TG(14:0/18:1(11Z)/22:5(4Z,7Z,10Z,13Z,16Z)); TG(14:0/18:1(11Z)/18:3(9Z,12Z,15Z)); TG(14:0/18:1(11Z)/18:4(6Z,9Z,12Z,15Z)); TG(14:0/18:1(11Z)/20:4(8Z,11Z,14Z,17Z)); TG(14:0/18:1(11Z)/20:5(5Z,8Z,11Z,14Z,17Z)); TG(14:0/18:1(11Z)/22:5(7Z,10Z,13Z,16Z,19Z)); TG(14:0/18:1(11Z)/22:6(4Z,7Z,10Z,13Z,16Z,19Z)); TG(14:0/18:1(11Z)/O-18:0); TG(14:0/18:1(9Z)/14:0); TG(14:0/18:1(9Z)/15:0); TG(14:0/18:1(9Z)/16:0); TG(14:0/18:1(9Z)/18:0); TG(14:0/18:1(9Z)/20:0); TG(14:0/18:1(9Z)/22:0); TG(14:0/18:1(9Z)/24:0); TG(14:0/18:1(9Z)/14:1(9Z)); TG(14:0/18:1(9Z)/16:1(9Z)); TG(14:0/18:1(9Z)/18:1(11Z)); TG(14:0/18:1(9Z)/18:1(9Z)); TG(14:0/18:1(9Z)/20:1(11Z)); TG(14:0/18:1(9Z)/20:3(5Z,8Z,11Z)); TG(14:0/18:1(9Z)/22:1(13Z)); TG(14:0/18:1(9Z)/24:1(15Z)); TG(14:0/18:1(9Z)/18:2(9Z,12Z)); TG(14:0/18:1(9Z)/18:3(6Z,9Z,12Z)); TG(14:0/18:1(9Z)/20:2n6); TG(14:0/18:1(9Z)/20:3n6); TG(14:0/18:1(9Z)/20:4(5Z,8Z,11Z,14Z)); TG(14:0/18:1(9Z)/22:2(13Z,16Z)); TG(14:0/18:1(9Z)/22:4(7Z,10Z,13Z,16Z)); TG(14:0/18:1(9Z)/22:5(4Z,7Z,10Z,13Z,16Z)); TG(14:0/18:1(9Z)/18:3(9Z,12Z,15Z)); TG(14:0/18:1(9Z)/18:4(6Z,9Z,12Z,15Z)); TG(14:0/18:1(9Z)/20:4(8Z,11Z,14Z,17Z)); TG(14:0/18:1(9Z)/20:5(5Z,8Z,11Z,14Z,17Z)); TG(14:0/18:1(9Z)/22:5(7Z,10Z,13Z,16Z,19Z)); TG(14:0/18:1(9Z)/22:6(4Z,7Z,10Z,13Z,16Z,19Z)); TG(14:0/18:1(9Z)/O-18:0); TG(14:0/20:1(11Z)/14:0); TG(14:0/20:1(11Z)/15:0); TG(14:0/20:1(11Z)/16:0); TG(14:0/20:1(11Z)/18:0); TG(14:0/20:1(11Z)/20:0); TG(14:0/20:1(11Z)/22:0); TG(14:0/20:1(11Z)/24:0); TG(14:0/20:1(11Z)/14:1(9Z)); TG(14:0/20:1(11Z)/16:1(9Z)); TG(14:0/20:1(11Z)/18:1(11Z)); TG(14:0/20:1(11Z)/18:1(9Z)); TG(14:0/20:1(11Z)/20:1(11Z)); TG(14:0/20:1(11Z)/20:3(5Z,8Z,11Z)); TG(14:0/20:1(11Z)/22:1(13Z)); TG(14:0/20:1(11Z)/24:1(15Z)); TG(14:0/20:1(11Z)/18:2(9Z,12Z)); TG(14:0/20:1(11Z)/18:3(6Z,9Z,12Z)); TG(14:0/20:1(11Z)/20:2n6); TG(14:0/20:1(11Z)/20:3n6); TG(14:0/20:1(11Z)/20:4(5Z,8Z,11Z,14Z)); TG(14:0/20:1(11Z)/22:2(13Z,16Z)); TG(14:0/20:1(11Z)/22:4(7Z,10Z,13Z,16Z)); TG(14:0/20:1(11Z)/22:5(4Z,7Z,10Z,13Z,16Z)); TG(14:0/20:1(11Z)/18:3(9Z,12Z,15Z)); TG(14:0/20:1(11Z)/18:4(6Z,9Z,12Z,15Z)); TG(14:0/20:1(11Z)/20:4(8Z,11Z,14Z,17Z)); TG(14:0/20:1(11Z)/20:5(5Z,8Z,11Z,14Z,17Z)); TG(14:0/20:1(11Z)/22:5(7Z,10Z,13Z,16Z,19Z)); TG(14:0/20:1(11Z)/22:6(4Z,7Z,10Z,13Z,16Z,19Z)); TG(14:0/20:1(11Z)/O-18:0); TG(14:0/20:3(5Z,8Z,11Z)/14:0); TG(14:0/20:3(5Z,8Z,11Z)/15:0)